Model Exported from COBRA Toolbox (FLAGlab/MetaPeNTACore): Pyrimidine metabolism
Organism: an organism or community that the file does not name
5 reactions and 13 genes.
The model file names no subsystems; reactions are grouped by the subsystem or pathway that their identifiers have in BiGG, VMH, KEGG or MetaCyc, so a group may be only a fragment of its pathway.

1. UDP diphosphohydrolase, EC 3.6.1.6
   H2O + UDP → H+ + phosphate + UMP  (cytosol)
   KEGG R00155

2. CDP diphosphohydrolase, EC 3.6.1.6
   H2O + CDP → H+ + phosphate + CMP  (cytosol)
   Genes: G_PHVUL.002G120700 [PHVUL.002G120700] or G_PHVUL.002G084900 [PHVUL.002G084900] or G_PHVUL.006G017211 [PHVUL.006G017211] or G_PHVUL.001G096900 [PHVUL.001G096900] or G_PHVUL.001G100100 [PHVUL.001G100100] or G_PHVUL.001G099900 [PHVUL.001G099900] or G_PHVUL.004G077550 [PHVUL.004G077550] or G_PHVUL.003G279000 [PHVUL.003G279000] or G_PHVUL.003G202500 [PHVUL.003G202500]
   KEGG R00514

3. GTP:uridine 5'-phosphotransferase, EC 2.7.1.48
   GTP + uridine → H+ + UMP + GDP  (cytosol)
   Rhea 27650; KEGG R00968

4. UTP:ammonia ligase(ADP-forming)
   ATP + ammonium + UTP → 2 H+ + ADP + phosphate + CTP  (cytosol)
   Genes: G_PHVUL.003G274700 [PHVUL.003G274700] or G_PHVUL.005G044500 [PHVUL.005G044500] or G_PHVUL.011G180900 [PHVUL.011G180900] or G_PHVUL.007G216100 [PHVUL.007G216100]
   Rhea 16598; KEGG R00571

5. UTP diphosphohydrolase, EC 3.6.1.15
   H2O + UTP → H+ + phosphate + UDP  (cytosol)
   KEGG R00159

Genes: G_PHVUL.002G120700, G_PHVUL.002G084900, G_PHVUL.006G017211, G_PHVUL.001G096900, G_PHVUL.001G100100, G_PHVUL.001G099900, G_PHVUL.004G077550, G_PHVUL.003G279000, G_PHVUL.003G202500, G_PHVUL.003G274700, G_PHVUL.005G044500, G_PHVUL.011G180900, G_PHVUL.007G216100